ATP biosynthesis in an organism or community that the file does not name
Subsystem of Methanothermobacter_A_sp_ (MetabioinfomicsLab/Sanguineti_2025_code), a genome-scale metabolic model of an organism or community that the file does not name. It holds 3 reactions and 10 genes.

1. ATP phosphohydrolase (protein-secreting) (rxn00062_c0), EC 3.6.3.14, 7.1.2.2
   H2O + ATP -> H+ + ADP + Phosphate  (cytosol)
   Genes: (mca_mca_bin_63425_contig_11079_12117_10873 and (mca_mca_bin_63425_contig_129665_1159_2913 or mca_mca_bin_63425_contig_13779_2302_1274 or mca_mca_bin_63425_contig_162267_1806_775 or mca_mca_bin_63425_contig_34758_251_1981 or mca_mca_bin_63425_contig_58093_456_3149) and mca_mca_bin_63425_contig_70376_1822_95) or mca_mca_bin_63425_contig_119385_955_233 or mca_mca_bin_63425_contig_120762_233_1426 or mca_mca_bin_63425_contig_58574_409_1524
   KEGG R00086; MetaNetX MNXR96131

2. F(1)-ATPase (rxn08173_c0), EC 3.6.3.14, 7.1.2.2
   ADP [cytosol] + Phosphate [cytosol] + 4 H+ [extracellular space] -> 3 H+ [cytosol] + H2O [cytosol] + ATP [cytosol]
   Genes: mca_mca_bin_63425_contig_11079_12117_10873 and mca_mca_bin_63425_contig_70376_1822_95
   MetaNetX MNXR96136

3. ATP synthase (three protons for one ATP) (rxn13766_c0), EC 3.6.3.14, 7.1.2.2
   2 H+ [cytosol] + H2O [cytosol] + ATP [cytosol] -> ADP [cytosol] + Phosphate [cytosol] + 3 H+ [extracellular space]
   Genes: mca_mca_bin_63425_contig_11079_12117_10873 and mca_mca_bin_63425_contig_70376_1822_95

Genes: mca_mca_bin_63425_contig_11079_12117_10873, mca_mca_bin_63425_contig_129665_1159_2913, mca_mca_bin_63425_contig_13779_2302_1274, mca_mca_bin_63425_contig_162267_1806_775, mca_mca_bin_63425_contig_34758_251_1981, mca_mca_bin_63425_contig_58093_456_3149, mca_mca_bin_63425_contig_70376_1822_95, mca_mca_bin_63425_contig_119385_955_233, mca_mca_bin_63425_contig_120762_233_1426, mca_mca_bin_63425_contig_58574_409_1524